One subsystem of Model Exported from COBRA Toolbox (emilpaulitz/PCM), a genome-scale metabolic model of an organism or community that the file does not name: 5926 reactions and 125 genes (part 16 of 225).

901. ATPase, EC 3.6.3.14
   Adenosine 5-diphosphate [chloroplast] + Orthophosphate [chloroplast] + 4 H+, proton [thylakoidLumen] + 0.032 prot_G01637 [chloroplast] + 0.0328775 prot_G01645 [chloroplast] + 0.0162728 prot_G01651 [chloroplast] + 0.00481268 prot_G01750 [chloroplast] + 0.0149979 prot_P56759 [chloroplast] + 0.00568091 prot_P56760 [chloroplast] -> H2O, water [chloroplast] + Adenosine 5-triphosphate [chloroplast] + 3 H+, proton [chloroplast]
   Genes: ATTanz_1_CG10050 and ATTanz_1_CG10060 and ATTanz_1_CG10780 and ATTanz_1_CG10960 and AtCg00130 and AtCg00140
   Rhea 13065, 13066; KEGG R00086; MetaNetX MNXR153054

902. ATPase (reversible), EC 3.6.3.14
   H2O, water [chloroplast] + Adenosine 5-triphosphate [chloroplast] + 3 H+, proton [chloroplast] + 0.032 prot_G01637 [chloroplast] + 0.0328775 prot_G01645 [chloroplast] + 0.0162728 prot_G01651 [chloroplast] + 0.00481268 prot_G01750 [chloroplast] + 0.0149979 prot_P56759 [chloroplast] + 0.00568091 prot_P56760 [chloroplast] -> Adenosine 5-diphosphate [chloroplast] + Orthophosphate [chloroplast] + 4 H+, proton [thylakoidLumen]
   Genes: ATTanz_1_CG10050 and ATTanz_1_CG10060 and ATTanz_1_CG10780 and ATTanz_1_CG10960 and AtCg00130 and AtCg00140
   Rhea 13065, 13066; KEGG R00086; MetaNetX MNXR153054

903. ATPase, EC 3.6.3.14
   Adenosine 5-diphosphate [chloroplast] + Orthophosphate [chloroplast] + 4 H+, proton [thylakoidLumen] + 0.0328775 prot_G01645 [chloroplast] + 0.0162728 prot_G01651 [chloroplast] + 0.00481268 prot_G01687 [chloroplast] + 0.032 prot_G01770 [chloroplast] + 0.0149979 prot_P56759 [chloroplast] + 0.00568091 prot_P56760 [chloroplast] -> H2O, water [chloroplast] + Adenosine 5-triphosphate [chloroplast] + 3 H+, proton [chloroplast]
   Genes: ATTanz_1_CG10050 and ATTanz_1_CG10060 and ATTanz_1_CG10770 and ATTanz_1_CG10970 and AtCg00130 and AtCg00140
   Rhea 13065, 13066; KEGG R00086; MetaNetX MNXR153054

904. ATPase (reversible), EC 3.6.3.14
   H2O, water [chloroplast] + Adenosine 5-triphosphate [chloroplast] + 3 H+, proton [chloroplast] + 0.0328775 prot_G01645 [chloroplast] + 0.0162728 prot_G01651 [chloroplast] + 0.00481268 prot_G01687 [chloroplast] + 0.032 prot_G01770 [chloroplast] + 0.0149979 prot_P56759 [chloroplast] + 0.00568091 prot_P56760 [chloroplast] -> Adenosine 5-diphosphate [chloroplast] + Orthophosphate [chloroplast] + 4 H+, proton [thylakoidLumen]
   Genes: ATTanz_1_CG10050 and ATTanz_1_CG10060 and ATTanz_1_CG10770 and ATTanz_1_CG10970 and AtCg00130 and AtCg00140
   Rhea 13065, 13066; KEGG R00086; MetaNetX MNXR153054

905. ATPase, EC 3.6.3.14
   Adenosine 5-diphosphate [chloroplast] + Orthophosphate [chloroplast] + 4 H+, proton [thylakoidLumen] + 0.0328775 prot_G01633 [chloroplast] + 0.0162728 prot_G01651 [chloroplast] + 0.00481268 prot_G01758 [chloroplast] + 0.032 prot_G01773 [chloroplast] + 0.0149979 prot_P56759 [chloroplast] + 0.00568091 prot_P56760 [chloroplast] -> H2O, water [chloroplast] + Adenosine 5-triphosphate [chloroplast] + 3 H+, proton [chloroplast]
   Genes: ATTanz_1_CG10060 and ATTanz_1_CG10450 and ATTanz_1_CG10660 and ATTanz_1_CG10670 and AtCg00130 and AtCg00140
   Rhea 13065, 13066; KEGG R00086; MetaNetX MNXR153054

906. ATPase (reversible), EC 3.6.3.14
   H2O, water [chloroplast] + Adenosine 5-triphosphate [chloroplast] + 3 H+, proton [chloroplast] + 0.0328775 prot_G01633 [chloroplast] + 0.0162728 prot_G01651 [chloroplast] + 0.00481268 prot_G01758 [chloroplast] + 0.032 prot_G01773 [chloroplast] + 0.0149979 prot_P56759 [chloroplast] + 0.00568091 prot_P56760 [chloroplast] -> Adenosine 5-diphosphate [chloroplast] + Orthophosphate [chloroplast] + 4 H+, proton [thylakoidLumen]
   Genes: ATTanz_1_CG10060 and ATTanz_1_CG10450 and ATTanz_1_CG10660 and ATTanz_1_CG10670 and AtCg00130 and AtCg00140
   Rhea 13065, 13066; KEGG R00086; MetaNetX MNXR153054

907. ATPase, EC 3.6.3.14
   Adenosine 5-diphosphate [chloroplast] + Orthophosphate [chloroplast] + 4 H+, proton [thylakoidLumen] + 0.0162728 prot_G01615 [chloroplast] + 0.0328775 prot_G01645 [chloroplast] + 0.00481268 prot_G01758 [chloroplast] + 0.032 prot_G01773 [chloroplast] + 0.0149979 prot_P56759 [chloroplast] + 0.00568091 prot_P56760 [chloroplast] -> H2O, water [chloroplast] + Adenosine 5-triphosphate [chloroplast] + 3 H+, proton [chloroplast]
   Genes: ATTanz_1_CG10050 and ATTanz_1_CG10460 and ATTanz_1_CG10660 and ATTanz_1_CG10670 and AtCg00130 and AtCg00140
   Rhea 13065, 13066; KEGG R00086; MetaNetX MNXR153054

908. ATPase (reversible), EC 3.6.3.14
   H2O, water [chloroplast] + Adenosine 5-triphosphate [chloroplast] + 3 H+, proton [chloroplast] + 0.0162728 prot_G01615 [chloroplast] + 0.0328775 prot_G01645 [chloroplast] + 0.00481268 prot_G01758 [chloroplast] + 0.032 prot_G01773 [chloroplast] + 0.0149979 prot_P56759 [chloroplast] + 0.00568091 prot_P56760 [chloroplast] -> Adenosine 5-diphosphate [chloroplast] + Orthophosphate [chloroplast] + 4 H+, proton [thylakoidLumen]
   Genes: ATTanz_1_CG10050 and ATTanz_1_CG10460 and ATTanz_1_CG10660 and ATTanz_1_CG10670 and AtCg00130 and AtCg00140
   Rhea 13065, 13066; KEGG R00086; MetaNetX MNXR153054

909. ATPase, EC 3.6.3.14
   Adenosine 5-diphosphate [chloroplast] + Orthophosphate [chloroplast] + 4 H+, proton [thylakoidLumen] + 0.032 prot_G01612 [chloroplast] + 0.0328775 prot_G01645 [chloroplast] + 0.0162728 prot_G01651 [chloroplast] + 0.00481268 prot_G01660 [chloroplast] + 0.0149979 prot_P56759 [chloroplast] + 0.00568091 prot_P56760 [chloroplast] -> H2O, water [chloroplast] + Adenosine 5-triphosphate [chloroplast] + 3 H+, proton [chloroplast]
   Genes: ATTanz_1_CG10050 and ATTanz_1_CG10060 and ATTanz_1_CG10860 and ATTanz_1_CG10870 and AtCg00130 and AtCg00140
   Rhea 13065, 13066; KEGG R00086; MetaNetX MNXR153054

910. ATPase (reversible), EC 3.6.3.14
   H2O, water [chloroplast] + Adenosine 5-triphosphate [chloroplast] + 3 H+, proton [chloroplast] + 0.032 prot_G01612 [chloroplast] + 0.0328775 prot_G01645 [chloroplast] + 0.0162728 prot_G01651 [chloroplast] + 0.00481268 prot_G01660 [chloroplast] + 0.0149979 prot_P56759 [chloroplast] + 0.00568091 prot_P56760 [chloroplast] -> Adenosine 5-diphosphate [chloroplast] + Orthophosphate [chloroplast] + 4 H+, proton [thylakoidLumen]
   Genes: ATTanz_1_CG10050 and ATTanz_1_CG10060 and ATTanz_1_CG10860 and ATTanz_1_CG10870 and AtCg00130 and AtCg00140
   Rhea 13065, 13066; KEGG R00086; MetaNetX MNXR153054

911. ATPase, EC 3.6.3.14
   Adenosine 5-diphosphate [chloroplast] + Orthophosphate [chloroplast] + 4 H+, proton [thylakoidLumen] + 0.0328775 prot_G01572 [chloroplast] + 0.00481268 prot_G01758 [chloroplast] + 0.032 prot_G01773 [chloroplast] + 0.0162728 prot_G01787 [chloroplast] + 0.0149979 prot_P56759 [chloroplast] + 0.00568091 prot_P56760 [chloroplast] -> H2O, water [chloroplast] + Adenosine 5-triphosphate [chloroplast] + 3 H+, proton [chloroplast]
   Genes: ATTanz_1_CG10130 and ATTanz_1_CG10370 and ATTanz_1_CG10660 and ATTanz_1_CG10670 and AtCg00130 and AtCg00140
   Rhea 13065, 13066; KEGG R00086; MetaNetX MNXR153054

912. ATPase (reversible), EC 3.6.3.14
   H2O, water [chloroplast] + Adenosine 5-triphosphate [chloroplast] + 3 H+, proton [chloroplast] + 0.0328775 prot_G01572 [chloroplast] + 0.00481268 prot_G01758 [chloroplast] + 0.032 prot_G01773 [chloroplast] + 0.0162728 prot_G01787 [chloroplast] + 0.0149979 prot_P56759 [chloroplast] + 0.00568091 prot_P56760 [chloroplast] -> Adenosine 5-diphosphate [chloroplast] + Orthophosphate [chloroplast] + 4 H+, proton [thylakoidLumen]
   Genes: ATTanz_1_CG10130 and ATTanz_1_CG10370 and ATTanz_1_CG10660 and ATTanz_1_CG10670 and AtCg00130 and AtCg00140
   Rhea 13065, 13066; KEGG R00086; MetaNetX MNXR153054

913. ATPase, EC 3.6.3.14
   Adenosine 5-diphosphate [chloroplast] + Orthophosphate [chloroplast] + 4 H+, proton [thylakoidLumen] + 0.0328775 prot_G01572 [chloroplast] + 0.00481268 prot_G01687 [chloroplast] + 0.0162728 prot_G01762 [chloroplast] + 0.032 prot_G01770 [chloroplast] + 0.0149979 prot_P56759 [chloroplast] + 0.00568091 prot_P56760 [chloroplast] -> H2O, water [chloroplast] + Adenosine 5-triphosphate [chloroplast] + 3 H+, proton [chloroplast]
   Genes: ATTanz_1_CG10370 and ATTanz_1_CG10380 and ATTanz_1_CG10770 and ATTanz_1_CG10970 and AtCg00130 and AtCg00140
   Rhea 13065, 13066; KEGG R00086; MetaNetX MNXR153054

914. ATPase (reversible), EC 3.6.3.14
   H2O, water [chloroplast] + Adenosine 5-triphosphate [chloroplast] + 3 H+, proton [chloroplast] + 0.0328775 prot_G01572 [chloroplast] + 0.00481268 prot_G01687 [chloroplast] + 0.0162728 prot_G01762 [chloroplast] + 0.032 prot_G01770 [chloroplast] + 0.0149979 prot_P56759 [chloroplast] + 0.00568091 prot_P56760 [chloroplast] -> Adenosine 5-diphosphate [chloroplast] + Orthophosphate [chloroplast] + 4 H+, proton [thylakoidLumen]
   Genes: ATTanz_1_CG10370 and ATTanz_1_CG10380 and ATTanz_1_CG10770 and ATTanz_1_CG10970 and AtCg00130 and AtCg00140
   Rhea 13065, 13066; KEGG R00086; MetaNetX MNXR153054

915. ATPase, EC 3.6.3.14
   Adenosine 5-diphosphate [chloroplast] + Orthophosphate [chloroplast] + 4 H+, proton [thylakoidLumen] + 0.0328775 prot_G01680 [chloroplast] + 0.00481268 prot_G01758 [chloroplast] + 0.0162728 prot_G01762 [chloroplast] + 0.032 prot_G01773 [chloroplast] + 0.0149979 prot_P56759 [chloroplast] + 0.00568091 prot_P56760 [chloroplast] -> H2O, water [chloroplast] + Adenosine 5-triphosphate [chloroplast] + 3 H+, proton [chloroplast]
   Genes: ATTanz_1_CG10120 and ATTanz_1_CG10380 and ATTanz_1_CG10660 and ATTanz_1_CG10670 and AtCg00130 and AtCg00140
   Rhea 13065, 13066; KEGG R00086; MetaNetX MNXR153054

916. ATPase (reversible), EC 3.6.3.14
   H2O, water [chloroplast] + Adenosine 5-triphosphate [chloroplast] + 3 H+, proton [chloroplast] + 0.0328775 prot_G01680 [chloroplast] + 0.00481268 prot_G01758 [chloroplast] + 0.0162728 prot_G01762 [chloroplast] + 0.032 prot_G01773 [chloroplast] + 0.0149979 prot_P56759 [chloroplast] + 0.00568091 prot_P56760 [chloroplast] -> Adenosine 5-diphosphate [chloroplast] + Orthophosphate [chloroplast] + 4 H+, proton [thylakoidLumen]
   Genes: ATTanz_1_CG10120 and ATTanz_1_CG10380 and ATTanz_1_CG10660 and ATTanz_1_CG10670 and AtCg00130 and AtCg00140
   Rhea 13065, 13066; KEGG R00086; MetaNetX MNXR153054

917. ATPase, EC 3.6.3.14
   Adenosine 5-diphosphate [chloroplast] + Orthophosphate [chloroplast] + 4 H+, proton [thylakoidLumen] + 0.032 prot_G01637 [chloroplast] + 0.0162728 prot_G01651 [chloroplast] + 0.00481268 prot_G01660 [chloroplast] + 0.0328775 prot_G01680 [chloroplast] + 0.0149979 prot_P56759 [chloroplast] + 0.00568091 prot_P56760 [chloroplast] -> H2O, water [chloroplast] + Adenosine 5-triphosphate [chloroplast] + 3 H+, proton [chloroplast]
   Genes: ATTanz_1_CG10060 and ATTanz_1_CG10120 and ATTanz_1_CG10780 and ATTanz_1_CG10860 and AtCg00130 and AtCg00140
   Rhea 13065, 13066; KEGG R00086; MetaNetX MNXR153054

918. ATPase (reversible), EC 3.6.3.14
   H2O, water [chloroplast] + Adenosine 5-triphosphate [chloroplast] + 3 H+, proton [chloroplast] + 0.032 prot_G01637 [chloroplast] + 0.0162728 prot_G01651 [chloroplast] + 0.00481268 prot_G01660 [chloroplast] + 0.0328775 prot_G01680 [chloroplast] + 0.0149979 prot_P56759 [chloroplast] + 0.00568091 prot_P56760 [chloroplast] -> Adenosine 5-diphosphate [chloroplast] + Orthophosphate [chloroplast] + 4 H+, proton [thylakoidLumen]
   Genes: ATTanz_1_CG10060 and ATTanz_1_CG10120 and ATTanz_1_CG10780 and ATTanz_1_CG10860 and AtCg00130 and AtCg00140
   Rhea 13065, 13066; KEGG R00086; MetaNetX MNXR153054

919. ATPase, EC 3.6.3.14
   Adenosine 5-diphosphate [chloroplast] + Orthophosphate [chloroplast] + 4 H+, proton [thylakoidLumen] + 0.032 prot_G01612 [chloroplast] + 0.0162728 prot_G01651 [chloroplast] + 0.0328775 prot_G01680 [chloroplast] + 0.00481268 prot_G01687 [chloroplast] + 0.0149979 prot_P56759 [chloroplast] + 0.00568091 prot_P56760 [chloroplast] -> H2O, water [chloroplast] + Adenosine 5-triphosphate [chloroplast] + 3 H+, proton [chloroplast]
   Genes: ATTanz_1_CG10060 and ATTanz_1_CG10120 and ATTanz_1_CG10770 and ATTanz_1_CG10870 and AtCg00130 and AtCg00140
   Rhea 13065, 13066; KEGG R00086; MetaNetX MNXR153054

920. ATPase (reversible), EC 3.6.3.14
   H2O, water [chloroplast] + Adenosine 5-triphosphate [chloroplast] + 3 H+, proton [chloroplast] + 0.032 prot_G01612 [chloroplast] + 0.0162728 prot_G01651 [chloroplast] + 0.0328775 prot_G01680 [chloroplast] + 0.00481268 prot_G01687 [chloroplast] + 0.0149979 prot_P56759 [chloroplast] + 0.00568091 prot_P56760 [chloroplast] -> Adenosine 5-diphosphate [chloroplast] + Orthophosphate [chloroplast] + 4 H+, proton [thylakoidLumen]
   Genes: ATTanz_1_CG10060 and ATTanz_1_CG10120 and ATTanz_1_CG10770 and ATTanz_1_CG10870 and AtCg00130 and AtCg00140
   Rhea 13065, 13066; KEGG R00086; MetaNetX MNXR153054

921. ATPase, EC 3.6.3.14
   Adenosine 5-diphosphate [chloroplast] + Orthophosphate [chloroplast] + 4 H+, proton [thylakoidLumen] + 0.032 prot_G01637 [chloroplast] + 0.0328775 prot_G01645 [chloroplast] + 0.00481268 prot_G01660 [chloroplast] + 0.0162728 prot_G01787 [chloroplast] + 0.0149979 prot_P56759 [chloroplast] + 0.00568091 prot_P56760 [chloroplast] -> H2O, water [chloroplast] + Adenosine 5-triphosphate [chloroplast] + 3 H+, proton [chloroplast]
   Genes: ATTanz_1_CG10050 and ATTanz_1_CG10130 and ATTanz_1_CG10780 and ATTanz_1_CG10860 and AtCg00130 and AtCg00140
   Rhea 13065, 13066; KEGG R00086; MetaNetX MNXR153054

922. ATPase (reversible), EC 3.6.3.14
   H2O, water [chloroplast] + Adenosine 5-triphosphate [chloroplast] + 3 H+, proton [chloroplast] + 0.032 prot_G01637 [chloroplast] + 0.0328775 prot_G01645 [chloroplast] + 0.00481268 prot_G01660 [chloroplast] + 0.0162728 prot_G01787 [chloroplast] + 0.0149979 prot_P56759 [chloroplast] + 0.00568091 prot_P56760 [chloroplast] -> Adenosine 5-diphosphate [chloroplast] + Orthophosphate [chloroplast] + 4 H+, proton [thylakoidLumen]
   Genes: ATTanz_1_CG10050 and ATTanz_1_CG10130 and ATTanz_1_CG10780 and ATTanz_1_CG10860 and AtCg00130 and AtCg00140
   Rhea 13065, 13066; KEGG R00086; MetaNetX MNXR153054

923. ATPase, EC 3.6.3.14
   Adenosine 5-diphosphate [chloroplast] + Orthophosphate [chloroplast] + 4 H+, proton [thylakoidLumen] + 0.032 prot_G01612 [chloroplast] + 0.0328775 prot_G01645 [chloroplast] + 0.00481268 prot_G01687 [chloroplast] + 0.0162728 prot_G01787 [chloroplast] + 0.0149979 prot_P56759 [chloroplast] + 0.00568091 prot_P56760 [chloroplast] -> H2O, water [chloroplast] + Adenosine 5-triphosphate [chloroplast] + 3 H+, proton [chloroplast]
   Genes: ATTanz_1_CG10050 and ATTanz_1_CG10130 and ATTanz_1_CG10770 and ATTanz_1_CG10870 and AtCg00130 and AtCg00140
   Rhea 13065, 13066; KEGG R00086; MetaNetX MNXR153054

924. ATPase (reversible), EC 3.6.3.14
   H2O, water [chloroplast] + Adenosine 5-triphosphate [chloroplast] + 3 H+, proton [chloroplast] + 0.032 prot_G01612 [chloroplast] + 0.0328775 prot_G01645 [chloroplast] + 0.00481268 prot_G01687 [chloroplast] + 0.0162728 prot_G01787 [chloroplast] + 0.0149979 prot_P56759 [chloroplast] + 0.00568091 prot_P56760 [chloroplast] -> Adenosine 5-diphosphate [chloroplast] + Orthophosphate [chloroplast] + 4 H+, proton [thylakoidLumen]
   Genes: ATTanz_1_CG10050 and ATTanz_1_CG10130 and ATTanz_1_CG10770 and ATTanz_1_CG10870 and AtCg00130 and AtCg00140
   Rhea 13065, 13066; KEGG R00086; MetaNetX MNXR153054

925. ATPase, EC 3.6.3.14
   Adenosine 5-diphosphate [chloroplast] + Orthophosphate [chloroplast] + 4 H+, proton [thylakoidLumen] + 0.0162728 prot_G01651 [chloroplast] + 0.0328775 prot_G01661 [chloroplast] + 0.00481268 prot_G01687 [chloroplast] + 0.032 prot_G01773 [chloroplast] + 0.0149979 prot_P56759 [chloroplast] + 0.00568091 prot_P56760 [chloroplast] -> H2O, water [chloroplast] + Adenosine 5-triphosphate [chloroplast] + 3 H+, proton [chloroplast]
   Genes: ATTanz_1_CG10060 and ATTanz_1_CG10310 and ATTanz_1_CG10670 and ATTanz_1_CG10770 and AtCg00130 and AtCg00140
   Rhea 13065, 13066; KEGG R00086; MetaNetX MNXR153054

926. ATPase (reversible), EC 3.6.3.14
   H2O, water [chloroplast] + Adenosine 5-triphosphate [chloroplast] + 3 H+, proton [chloroplast] + 0.0162728 prot_G01651 [chloroplast] + 0.0328775 prot_G01661 [chloroplast] + 0.00481268 prot_G01687 [chloroplast] + 0.032 prot_G01773 [chloroplast] + 0.0149979 prot_P56759 [chloroplast] + 0.00568091 prot_P56760 [chloroplast] -> Adenosine 5-diphosphate [chloroplast] + Orthophosphate [chloroplast] + 4 H+, proton [thylakoidLumen]
   Genes: ATTanz_1_CG10060 and ATTanz_1_CG10310 and ATTanz_1_CG10670 and ATTanz_1_CG10770 and AtCg00130 and AtCg00140
   Rhea 13065, 13066; KEGG R00086; MetaNetX MNXR153054

927. ATPase, EC 3.6.3.14
   Adenosine 5-diphosphate [chloroplast] + Orthophosphate [chloroplast] + 4 H+, proton [thylakoidLumen] + 0.032 prot_G01637 [chloroplast] + 0.0162728 prot_G01651 [chloroplast] + 0.0328775 prot_G01661 [chloroplast] + 0.00481268 prot_G01758 [chloroplast] + 0.0149979 prot_P56759 [chloroplast] + 0.00568091 prot_P56760 [chloroplast] -> H2O, water [chloroplast] + Adenosine 5-triphosphate [chloroplast] + 3 H+, proton [chloroplast]
   Genes: ATTanz_1_CG10060 and ATTanz_1_CG10310 and ATTanz_1_CG10660 and ATTanz_1_CG10780 and AtCg00130 and AtCg00140
   Rhea 13065, 13066; KEGG R00086; MetaNetX MNXR153054

928. ATPase (reversible), EC 3.6.3.14
   H2O, water [chloroplast] + Adenosine 5-triphosphate [chloroplast] + 3 H+, proton [chloroplast] + 0.032 prot_G01637 [chloroplast] + 0.0162728 prot_G01651 [chloroplast] + 0.0328775 prot_G01661 [chloroplast] + 0.00481268 prot_G01758 [chloroplast] + 0.0149979 prot_P56759 [chloroplast] + 0.00568091 prot_P56760 [chloroplast] -> Adenosine 5-diphosphate [chloroplast] + Orthophosphate [chloroplast] + 4 H+, proton [thylakoidLumen]
   Genes: ATTanz_1_CG10060 and ATTanz_1_CG10310 and ATTanz_1_CG10660 and ATTanz_1_CG10780 and AtCg00130 and AtCg00140
   Rhea 13065, 13066; KEGG R00086; MetaNetX MNXR153054

929. ATPase, EC 3.6.3.14
   Adenosine 5-diphosphate [chloroplast] + Orthophosphate [chloroplast] + 4 H+, proton [thylakoidLumen] + 0.032 prot_G01637 [chloroplast] + 0.0162728 prot_G01651 [chloroplast] + 0.0328775 prot_G01681 [chloroplast] + 0.00481268 prot_G01687 [chloroplast] + 0.0149979 prot_P56759 [chloroplast] + 0.00568091 prot_P56760 [chloroplast] -> H2O, water [chloroplast] + Adenosine 5-triphosphate [chloroplast] + 3 H+, proton [chloroplast]
   Genes: ATTanz_1_CG10060 and ATTanz_1_CG10200 and ATTanz_1_CG10770 and ATTanz_1_CG10780 and AtCg00130 and AtCg00140
   Rhea 13065, 13066; KEGG R00086; MetaNetX MNXR153054

930. ATPase (reversible), EC 3.6.3.14
   H2O, water [chloroplast] + Adenosine 5-triphosphate [chloroplast] + 3 H+, proton [chloroplast] + 0.032 prot_G01637 [chloroplast] + 0.0162728 prot_G01651 [chloroplast] + 0.0328775 prot_G01681 [chloroplast] + 0.00481268 prot_G01687 [chloroplast] + 0.0149979 prot_P56759 [chloroplast] + 0.00568091 prot_P56760 [chloroplast] -> Adenosine 5-diphosphate [chloroplast] + Orthophosphate [chloroplast] + 4 H+, proton [thylakoidLumen]
   Genes: ATTanz_1_CG10060 and ATTanz_1_CG10200 and ATTanz_1_CG10770 and ATTanz_1_CG10780 and AtCg00130 and AtCg00140
   Rhea 13065, 13066; KEGG R00086; MetaNetX MNXR153054

931. ATPase, EC 3.6.3.14
   Adenosine 5-diphosphate [chloroplast] + Orthophosphate [chloroplast] + 4 H+, proton [thylakoidLumen] + 0.0162728 prot_G01651 [chloroplast] + 0.0328775 prot_G01680 [chloroplast] + 0.00481268 prot_G01750 [chloroplast] + 0.032 prot_G01773 [chloroplast] + 0.0149979 prot_P56759 [chloroplast] + 0.00568091 prot_P56760 [chloroplast] -> H2O, water [chloroplast] + Adenosine 5-triphosphate [chloroplast] + 3 H+, proton [chloroplast]
   Genes: ATTanz_1_CG10060 and ATTanz_1_CG10120 and ATTanz_1_CG10670 and ATTanz_1_CG10960 and AtCg00130 and AtCg00140
   Rhea 13065, 13066; KEGG R00086; MetaNetX MNXR153054

932. ATPase (reversible), EC 3.6.3.14
   H2O, water [chloroplast] + Adenosine 5-triphosphate [chloroplast] + 3 H+, proton [chloroplast] + 0.0162728 prot_G01651 [chloroplast] + 0.0328775 prot_G01680 [chloroplast] + 0.00481268 prot_G01750 [chloroplast] + 0.032 prot_G01773 [chloroplast] + 0.0149979 prot_P56759 [chloroplast] + 0.00568091 prot_P56760 [chloroplast] -> Adenosine 5-diphosphate [chloroplast] + Orthophosphate [chloroplast] + 4 H+, proton [thylakoidLumen]
   Genes: ATTanz_1_CG10060 and ATTanz_1_CG10120 and ATTanz_1_CG10670 and ATTanz_1_CG10960 and AtCg00130 and AtCg00140
   Rhea 13065, 13066; KEGG R00086; MetaNetX MNXR153054

933. ATPase, EC 3.6.3.14
   Adenosine 5-diphosphate [chloroplast] + Orthophosphate [chloroplast] + 4 H+, proton [thylakoidLumen] + 0.0162728 prot_G01651 [chloroplast] + 0.0328775 prot_G01680 [chloroplast] + 0.00481268 prot_G01758 [chloroplast] + 0.032 prot_G01770 [chloroplast] + 0.0149979 prot_P56759 [chloroplast] + 0.00568091 prot_P56760 [chloroplast] -> H2O, water [chloroplast] + Adenosine 5-triphosphate [chloroplast] + 3 H+, proton [chloroplast]
   Genes: ATTanz_1_CG10060 and ATTanz_1_CG10120 and ATTanz_1_CG10660 and ATTanz_1_CG10970 and AtCg00130 and AtCg00140
   Rhea 13065, 13066; KEGG R00086; MetaNetX MNXR153054

934. ATPase (reversible), EC 3.6.3.14
   H2O, water [chloroplast] + Adenosine 5-triphosphate [chloroplast] + 3 H+, proton [chloroplast] + 0.0162728 prot_G01651 [chloroplast] + 0.0328775 prot_G01680 [chloroplast] + 0.00481268 prot_G01758 [chloroplast] + 0.032 prot_G01770 [chloroplast] + 0.0149979 prot_P56759 [chloroplast] + 0.00568091 prot_P56760 [chloroplast] -> Adenosine 5-diphosphate [chloroplast] + Orthophosphate [chloroplast] + 4 H+, proton [thylakoidLumen]
   Genes: ATTanz_1_CG10060 and ATTanz_1_CG10120 and ATTanz_1_CG10660 and ATTanz_1_CG10970 and AtCg00130 and AtCg00140
   Rhea 13065, 13066; KEGG R00086; MetaNetX MNXR153054

935. ATPase, EC 3.6.3.14
   Adenosine 5-diphosphate [chloroplast] + Orthophosphate [chloroplast] + 4 H+, proton [thylakoidLumen] + 0.032 prot_G01612 [chloroplast] + 0.0328775 prot_G01633 [chloroplast] + 0.00481268 prot_G01750 [chloroplast] + 0.0162728 prot_G01766 [chloroplast] + 0.0149979 prot_P56759 [chloroplast] + 0.00568091 prot_P56760 [chloroplast] -> H2O, water [chloroplast] + Adenosine 5-triphosphate [chloroplast] + 3 H+, proton [chloroplast]
   Genes: ATTanz_1_CG10210 and ATTanz_1_CG10450 and ATTanz_1_CG10870 and ATTanz_1_CG10960 and AtCg00130 and AtCg00140
   Rhea 13065, 13066; KEGG R00086; MetaNetX MNXR153054

936. ATPase (reversible), EC 3.6.3.14
   H2O, water [chloroplast] + Adenosine 5-triphosphate [chloroplast] + 3 H+, proton [chloroplast] + 0.032 prot_G01612 [chloroplast] + 0.0328775 prot_G01633 [chloroplast] + 0.00481268 prot_G01750 [chloroplast] + 0.0162728 prot_G01766 [chloroplast] + 0.0149979 prot_P56759 [chloroplast] + 0.00568091 prot_P56760 [chloroplast] -> Adenosine 5-diphosphate [chloroplast] + Orthophosphate [chloroplast] + 4 H+, proton [thylakoidLumen]
   Genes: ATTanz_1_CG10210 and ATTanz_1_CG10450 and ATTanz_1_CG10870 and ATTanz_1_CG10960 and AtCg00130 and AtCg00140
   Rhea 13065, 13066; KEGG R00086; MetaNetX MNXR153054

937. ATPase, EC 3.6.3.14
   Adenosine 5-diphosphate [chloroplast] + Orthophosphate [chloroplast] + 4 H+, proton [thylakoidLumen] + 0.0328775 prot_G01645 [chloroplast] + 0.00481268 prot_G01687 [chloroplast] + 0.032 prot_G01773 [chloroplast] + 0.0162728 prot_G01781 [chloroplast] + 0.0149979 prot_P56759 [chloroplast] + 0.00568091 prot_P56760 [chloroplast] -> H2O, water [chloroplast] + Adenosine 5-triphosphate [chloroplast] + 3 H+, proton [chloroplast]
   Genes: ATTanz_1_CG10050 and ATTanz_1_CG10320 and ATTanz_1_CG10670 and ATTanz_1_CG10770 and AtCg00130 and AtCg00140
   Rhea 13065, 13066; KEGG R00086; MetaNetX MNXR153054

938. ATPase (reversible), EC 3.6.3.14
   H2O, water [chloroplast] + Adenosine 5-triphosphate [chloroplast] + 3 H+, proton [chloroplast] + 0.0328775 prot_G01645 [chloroplast] + 0.00481268 prot_G01687 [chloroplast] + 0.032 prot_G01773 [chloroplast] + 0.0162728 prot_G01781 [chloroplast] + 0.0149979 prot_P56759 [chloroplast] + 0.00568091 prot_P56760 [chloroplast] -> Adenosine 5-diphosphate [chloroplast] + Orthophosphate [chloroplast] + 4 H+, proton [thylakoidLumen]
   Genes: ATTanz_1_CG10050 and ATTanz_1_CG10320 and ATTanz_1_CG10670 and ATTanz_1_CG10770 and AtCg00130 and AtCg00140
   Rhea 13065, 13066; KEGG R00086; MetaNetX MNXR153054

939. ATPase, EC 3.6.3.14
   Adenosine 5-diphosphate [chloroplast] + Orthophosphate [chloroplast] + 4 H+, proton [thylakoidLumen] + 0.032 prot_G01637 [chloroplast] + 0.0328775 prot_G01645 [chloroplast] + 0.00481268 prot_G01758 [chloroplast] + 0.0162728 prot_G01781 [chloroplast] + 0.0149979 prot_P56759 [chloroplast] + 0.00568091 prot_P56760 [chloroplast] -> H2O, water [chloroplast] + Adenosine 5-triphosphate [chloroplast] + 3 H+, proton [chloroplast]
   Genes: ATTanz_1_CG10050 and ATTanz_1_CG10320 and ATTanz_1_CG10660 and ATTanz_1_CG10780 and AtCg00130 and AtCg00140
   Rhea 13065, 13066; KEGG R00086; MetaNetX MNXR153054

940. ATPase (reversible), EC 3.6.3.14
   H2O, water [chloroplast] + Adenosine 5-triphosphate [chloroplast] + 3 H+, proton [chloroplast] + 0.032 prot_G01637 [chloroplast] + 0.0328775 prot_G01645 [chloroplast] + 0.00481268 prot_G01758 [chloroplast] + 0.0162728 prot_G01781 [chloroplast] + 0.0149979 prot_P56759 [chloroplast] + 0.00568091 prot_P56760 [chloroplast] -> Adenosine 5-diphosphate [chloroplast] + Orthophosphate [chloroplast] + 4 H+, proton [thylakoidLumen]
   Genes: ATTanz_1_CG10050 and ATTanz_1_CG10320 and ATTanz_1_CG10660 and ATTanz_1_CG10780 and AtCg00130 and AtCg00140
   Rhea 13065, 13066; KEGG R00086; MetaNetX MNXR153054

941. ATPase, EC 3.6.3.14
   Adenosine 5-diphosphate [chloroplast] + Orthophosphate [chloroplast] + 4 H+, proton [thylakoidLumen] + 0.032 prot_G01637 [chloroplast] + 0.0328775 prot_G01645 [chloroplast] + 0.00481268 prot_G01687 [chloroplast] + 0.0162728 prot_G01766 [chloroplast] + 0.0149979 prot_P56759 [chloroplast] + 0.00568091 prot_P56760 [chloroplast] -> H2O, water [chloroplast] + Adenosine 5-triphosphate [chloroplast] + 3 H+, proton [chloroplast]
   Genes: ATTanz_1_CG10050 and ATTanz_1_CG10210 and ATTanz_1_CG10770 and ATTanz_1_CG10780 and AtCg00130 and AtCg00140
   Rhea 13065, 13066; KEGG R00086; MetaNetX MNXR153054

942. ATPase (reversible), EC 3.6.3.14
   H2O, water [chloroplast] + Adenosine 5-triphosphate [chloroplast] + 3 H+, proton [chloroplast] + 0.032 prot_G01637 [chloroplast] + 0.0328775 prot_G01645 [chloroplast] + 0.00481268 prot_G01687 [chloroplast] + 0.0162728 prot_G01766 [chloroplast] + 0.0149979 prot_P56759 [chloroplast] + 0.00568091 prot_P56760 [chloroplast] -> Adenosine 5-diphosphate [chloroplast] + Orthophosphate [chloroplast] + 4 H+, proton [thylakoidLumen]
   Genes: ATTanz_1_CG10050 and ATTanz_1_CG10210 and ATTanz_1_CG10770 and ATTanz_1_CG10780 and AtCg00130 and AtCg00140
   Rhea 13065, 13066; KEGG R00086; MetaNetX MNXR153054

943. ATPase, EC 3.6.3.14
   Adenosine 5-diphosphate [chloroplast] + Orthophosphate [chloroplast] + 4 H+, proton [thylakoidLumen] + 0.0328775 prot_G01645 [chloroplast] + 0.00481268 prot_G01750 [chloroplast] + 0.032 prot_G01773 [chloroplast] + 0.0162728 prot_G01787 [chloroplast] + 0.0149979 prot_P56759 [chloroplast] + 0.00568091 prot_P56760 [chloroplast] -> H2O, water [chloroplast] + Adenosine 5-triphosphate [chloroplast] + 3 H+, proton [chloroplast]
   Genes: ATTanz_1_CG10050 and ATTanz_1_CG10130 and ATTanz_1_CG10670 and ATTanz_1_CG10960 and AtCg00130 and AtCg00140
   Rhea 13065, 13066; KEGG R00086; MetaNetX MNXR153054

944. ATPase (reversible), EC 3.6.3.14
   H2O, water [chloroplast] + Adenosine 5-triphosphate [chloroplast] + 3 H+, proton [chloroplast] + 0.0328775 prot_G01645 [chloroplast] + 0.00481268 prot_G01750 [chloroplast] + 0.032 prot_G01773 [chloroplast] + 0.0162728 prot_G01787 [chloroplast] + 0.0149979 prot_P56759 [chloroplast] + 0.00568091 prot_P56760 [chloroplast] -> Adenosine 5-diphosphate [chloroplast] + Orthophosphate [chloroplast] + 4 H+, proton [thylakoidLumen]
   Genes: ATTanz_1_CG10050 and ATTanz_1_CG10130 and ATTanz_1_CG10670 and ATTanz_1_CG10960 and AtCg00130 and AtCg00140
   Rhea 13065, 13066; KEGG R00086; MetaNetX MNXR153054

945. ATPase, EC 3.6.3.14
   Adenosine 5-diphosphate [chloroplast] + Orthophosphate [chloroplast] + 4 H+, proton [thylakoidLumen] + 0.0328775 prot_G01645 [chloroplast] + 0.00481268 prot_G01758 [chloroplast] + 0.032 prot_G01770 [chloroplast] + 0.0162728 prot_G01787 [chloroplast] + 0.0149979 prot_P56759 [chloroplast] + 0.00568091 prot_P56760 [chloroplast] -> H2O, water [chloroplast] + Adenosine 5-triphosphate [chloroplast] + 3 H+, proton [chloroplast]
   Genes: ATTanz_1_CG10050 and ATTanz_1_CG10130 and ATTanz_1_CG10660 and ATTanz_1_CG10970 and AtCg00130 and AtCg00140
   Rhea 13065, 13066; KEGG R00086; MetaNetX MNXR153054

946. ATPase (reversible), EC 3.6.3.14
   H2O, water [chloroplast] + Adenosine 5-triphosphate [chloroplast] + 3 H+, proton [chloroplast] + 0.0328775 prot_G01645 [chloroplast] + 0.00481268 prot_G01758 [chloroplast] + 0.032 prot_G01770 [chloroplast] + 0.0162728 prot_G01787 [chloroplast] + 0.0149979 prot_P56759 [chloroplast] + 0.00568091 prot_P56760 [chloroplast] -> Adenosine 5-diphosphate [chloroplast] + Orthophosphate [chloroplast] + 4 H+, proton [thylakoidLumen]
   Genes: ATTanz_1_CG10050 and ATTanz_1_CG10130 and ATTanz_1_CG10660 and ATTanz_1_CG10970 and AtCg00130 and AtCg00140
   Rhea 13065, 13066; KEGG R00086; MetaNetX MNXR153054

947. ATPase, EC 3.6.3.14
   Adenosine 5-diphosphate [chloroplast] + Orthophosphate [chloroplast] + 4 H+, proton [thylakoidLumen] + 0.032 prot_G01637 [chloroplast] + 0.0328775 prot_G01680 [chloroplast] + 0.00481268 prot_G01687 [chloroplast] + 0.0162728 prot_G01787 [chloroplast] + 0.0149979 prot_P56759 [chloroplast] + 0.00568091 prot_P56760 [chloroplast] -> H2O, water [chloroplast] + Adenosine 5-triphosphate [chloroplast] + 3 H+, proton [chloroplast]
   Genes: ATTanz_1_CG10120 and ATTanz_1_CG10130 and ATTanz_1_CG10770 and ATTanz_1_CG10780 and AtCg00130 and AtCg00140
   Rhea 13065, 13066; KEGG R00086; MetaNetX MNXR153054

948. ATPase (reversible), EC 3.6.3.14
   H2O, water [chloroplast] + Adenosine 5-triphosphate [chloroplast] + 3 H+, proton [chloroplast] + 0.032 prot_G01637 [chloroplast] + 0.0328775 prot_G01680 [chloroplast] + 0.00481268 prot_G01687 [chloroplast] + 0.0162728 prot_G01787 [chloroplast] + 0.0149979 prot_P56759 [chloroplast] + 0.00568091 prot_P56760 [chloroplast] -> Adenosine 5-diphosphate [chloroplast] + Orthophosphate [chloroplast] + 4 H+, proton [thylakoidLumen]
   Genes: ATTanz_1_CG10120 and ATTanz_1_CG10130 and ATTanz_1_CG10770 and ATTanz_1_CG10780 and AtCg00130 and AtCg00140
   Rhea 13065, 13066; KEGG R00086; MetaNetX MNXR153054

949. ATPase, EC 3.6.3.14
   Adenosine 5-diphosphate [chloroplast] + Orthophosphate [chloroplast] + 4 H+, proton [thylakoidLumen] + 0.0162728 prot_G01651 [chloroplast] + 0.00481268 prot_G01660 [chloroplast] + 0.0328775 prot_G01681 [chloroplast] + 0.032 prot_G01773 [chloroplast] + 0.0149979 prot_P56759 [chloroplast] + 0.00568091 prot_P56760 [chloroplast] -> H2O, water [chloroplast] + Adenosine 5-triphosphate [chloroplast] + 3 H+, proton [chloroplast]
   Genes: ATTanz_1_CG10060 and ATTanz_1_CG10200 and ATTanz_1_CG10670 and ATTanz_1_CG10860 and AtCg00130 and AtCg00140
   Rhea 13065, 13066; KEGG R00086; MetaNetX MNXR153054

950. ATPase (reversible), EC 3.6.3.14
   H2O, water [chloroplast] + Adenosine 5-triphosphate [chloroplast] + 3 H+, proton [chloroplast] + 0.0162728 prot_G01651 [chloroplast] + 0.00481268 prot_G01660 [chloroplast] + 0.0328775 prot_G01681 [chloroplast] + 0.032 prot_G01773 [chloroplast] + 0.0149979 prot_P56759 [chloroplast] + 0.00568091 prot_P56760 [chloroplast] -> Adenosine 5-diphosphate [chloroplast] + Orthophosphate [chloroplast] + 4 H+, proton [thylakoidLumen]
   Genes: ATTanz_1_CG10060 and ATTanz_1_CG10200 and ATTanz_1_CG10670 and ATTanz_1_CG10860 and AtCg00130 and AtCg00140
   Rhea 13065, 13066; KEGG R00086; MetaNetX MNXR153054

951. ATPase, EC 3.6.3.14
   Adenosine 5-diphosphate [chloroplast] + Orthophosphate [chloroplast] + 4 H+, proton [thylakoidLumen] + 0.032 prot_G01612 [chloroplast] + 0.0162728 prot_G01651 [chloroplast] + 0.0328775 prot_G01681 [chloroplast] + 0.00481268 prot_G01758 [chloroplast] + 0.0149979 prot_P56759 [chloroplast] + 0.00568091 prot_P56760 [chloroplast] -> H2O, water [chloroplast] + Adenosine 5-triphosphate [chloroplast] + 3 H+, proton [chloroplast]
   Genes: ATTanz_1_CG10060 and ATTanz_1_CG10200 and ATTanz_1_CG10660 and ATTanz_1_CG10870 and AtCg00130 and AtCg00140
   Rhea 13065, 13066; KEGG R00086; MetaNetX MNXR153054

952. ATPase (reversible), EC 3.6.3.14
   H2O, water [chloroplast] + Adenosine 5-triphosphate [chloroplast] + 3 H+, proton [chloroplast] + 0.032 prot_G01612 [chloroplast] + 0.0162728 prot_G01651 [chloroplast] + 0.0328775 prot_G01681 [chloroplast] + 0.00481268 prot_G01758 [chloroplast] + 0.0149979 prot_P56759 [chloroplast] + 0.00568091 prot_P56760 [chloroplast] -> Adenosine 5-diphosphate [chloroplast] + Orthophosphate [chloroplast] + 4 H+, proton [thylakoidLumen]
   Genes: ATTanz_1_CG10060 and ATTanz_1_CG10200 and ATTanz_1_CG10660 and ATTanz_1_CG10870 and AtCg00130 and AtCg00140
   Rhea 13065, 13066; KEGG R00086; MetaNetX MNXR153054

953. ATPase, EC 3.6.3.14
   Adenosine 5-diphosphate [chloroplast] + Orthophosphate [chloroplast] + 4 H+, proton [thylakoidLumen] + 0.0328775 prot_G01645 [chloroplast] + 0.00481268 prot_G01660 [chloroplast] + 0.0162728 prot_G01766 [chloroplast] + 0.032 prot_G01773 [chloroplast] + 0.0149979 prot_P56759 [chloroplast] + 0.00568091 prot_P56760 [chloroplast] -> H2O, water [chloroplast] + Adenosine 5-triphosphate [chloroplast] + 3 H+, proton [chloroplast]
   Genes: ATTanz_1_CG10050 and ATTanz_1_CG10210 and ATTanz_1_CG10670 and ATTanz_1_CG10860 and AtCg00130 and AtCg00140
   Rhea 13065, 13066; KEGG R00086; MetaNetX MNXR153054

954. ATPase (reversible), EC 3.6.3.14
   H2O, water [chloroplast] + Adenosine 5-triphosphate [chloroplast] + 3 H+, proton [chloroplast] + 0.0328775 prot_G01645 [chloroplast] + 0.00481268 prot_G01660 [chloroplast] + 0.0162728 prot_G01766 [chloroplast] + 0.032 prot_G01773 [chloroplast] + 0.0149979 prot_P56759 [chloroplast] + 0.00568091 prot_P56760 [chloroplast] -> Adenosine 5-diphosphate [chloroplast] + Orthophosphate [chloroplast] + 4 H+, proton [thylakoidLumen]
   Genes: ATTanz_1_CG10050 and ATTanz_1_CG10210 and ATTanz_1_CG10670 and ATTanz_1_CG10860 and AtCg00130 and AtCg00140
   Rhea 13065, 13066; KEGG R00086; MetaNetX MNXR153054

955. ATPase, EC 3.6.3.14
   Adenosine 5-diphosphate [chloroplast] + Orthophosphate [chloroplast] + 4 H+, proton [thylakoidLumen] + 0.032 prot_G01612 [chloroplast] + 0.0328775 prot_G01645 [chloroplast] + 0.00481268 prot_G01758 [chloroplast] + 0.0162728 prot_G01766 [chloroplast] + 0.0149979 prot_P56759 [chloroplast] + 0.00568091 prot_P56760 [chloroplast] -> H2O, water [chloroplast] + Adenosine 5-triphosphate [chloroplast] + 3 H+, proton [chloroplast]
   Genes: ATTanz_1_CG10050 and ATTanz_1_CG10210 and ATTanz_1_CG10660 and ATTanz_1_CG10870 and AtCg00130 and AtCg00140
   Rhea 13065, 13066; KEGG R00086; MetaNetX MNXR153054

956. ATPase (reversible), EC 3.6.3.14
   H2O, water [chloroplast] + Adenosine 5-triphosphate [chloroplast] + 3 H+, proton [chloroplast] + 0.032 prot_G01612 [chloroplast] + 0.0328775 prot_G01645 [chloroplast] + 0.00481268 prot_G01758 [chloroplast] + 0.0162728 prot_G01766 [chloroplast] + 0.0149979 prot_P56759 [chloroplast] + 0.00568091 prot_P56760 [chloroplast] -> Adenosine 5-diphosphate [chloroplast] + Orthophosphate [chloroplast] + 4 H+, proton [thylakoidLumen]
   Genes: ATTanz_1_CG10050 and ATTanz_1_CG10210 and ATTanz_1_CG10660 and ATTanz_1_CG10870 and AtCg00130 and AtCg00140
   Rhea 13065, 13066; KEGG R00086; MetaNetX MNXR153054

957. ATPase, EC 3.6.3.14
   Adenosine 5-diphosphate [chloroplast] + Orthophosphate [chloroplast] + 4 H+, proton [thylakoidLumen] + 0.0328775 prot_G01633 [chloroplast] + 0.00481268 prot_G01660 [chloroplast] + 0.0162728 prot_G01766 [chloroplast] + 0.032 prot_G01770 [chloroplast] + 0.0149979 prot_P56759 [chloroplast] + 0.00568091 prot_P56760 [chloroplast] -> H2O, water [chloroplast] + Adenosine 5-triphosphate [chloroplast] + 3 H+, proton [chloroplast]
   Genes: ATTanz_1_CG10210 and ATTanz_1_CG10450 and ATTanz_1_CG10860 and ATTanz_1_CG10970 and AtCg00130 and AtCg00140
   Rhea 13065, 13066; KEGG R00086; MetaNetX MNXR153054

958. ATPase (reversible), EC 3.6.3.14
   H2O, water [chloroplast] + Adenosine 5-triphosphate [chloroplast] + 3 H+, proton [chloroplast] + 0.0328775 prot_G01633 [chloroplast] + 0.00481268 prot_G01660 [chloroplast] + 0.0162728 prot_G01766 [chloroplast] + 0.032 prot_G01770 [chloroplast] + 0.0149979 prot_P56759 [chloroplast] + 0.00568091 prot_P56760 [chloroplast] -> Adenosine 5-diphosphate [chloroplast] + Orthophosphate [chloroplast] + 4 H+, proton [thylakoidLumen]
   Genes: ATTanz_1_CG10210 and ATTanz_1_CG10450 and ATTanz_1_CG10860 and ATTanz_1_CG10970 and AtCg00130 and AtCg00140
   Rhea 13065, 13066; KEGG R00086; MetaNetX MNXR153054

959. ATPase, EC 3.6.3.14
   Adenosine 5-diphosphate [chloroplast] + Orthophosphate [chloroplast] + 4 H+, proton [thylakoidLumen] + 0.00481268 prot_G01660 [chloroplast] + 0.0328775 prot_G01680 [chloroplast] + 0.032 prot_G01773 [chloroplast] + 0.0162728 prot_G01787 [chloroplast] + 0.0149979 prot_P56759 [chloroplast] + 0.00568091 prot_P56760 [chloroplast] -> H2O, water [chloroplast] + Adenosine 5-triphosphate [chloroplast] + 3 H+, proton [chloroplast]
   Genes: ATTanz_1_CG10120 and ATTanz_1_CG10130 and ATTanz_1_CG10670 and ATTanz_1_CG10860 and AtCg00130 and AtCg00140
   Rhea 13065, 13066; KEGG R00086; MetaNetX MNXR153054

960. ATPase (reversible), EC 3.6.3.14
   H2O, water [chloroplast] + Adenosine 5-triphosphate [chloroplast] + 3 H+, proton [chloroplast] + 0.00481268 prot_G01660 [chloroplast] + 0.0328775 prot_G01680 [chloroplast] + 0.032 prot_G01773 [chloroplast] + 0.0162728 prot_G01787 [chloroplast] + 0.0149979 prot_P56759 [chloroplast] + 0.00568091 prot_P56760 [chloroplast] -> Adenosine 5-diphosphate [chloroplast] + Orthophosphate [chloroplast] + 4 H+, proton [thylakoidLumen]
   Genes: ATTanz_1_CG10120 and ATTanz_1_CG10130 and ATTanz_1_CG10670 and ATTanz_1_CG10860 and AtCg00130 and AtCg00140
   Rhea 13065, 13066; KEGG R00086; MetaNetX MNXR153054

Subsystem: Lightreactions